One subsystem of KBase model GCF_000341355.1, a genome-scale metabolic model of Bartonella australis AUST/NH1: 18 reactions and 8 genes.
The model file names no subsystems; reactions are grouped by the subsystem or pathway that their identifiers have in BiGG, VMH, KEGG or MetaCyc, so a group may be only a fragment of its pathway.

- H2O + Phosphoenolpyruvate + D-Arabinose5-phosphate => Phosphate + 3-Deoxy-D-manno-octulosonate8-phosphate in the cytosol. phosphoenolpyruvate:D-arabinose-5-phosphate C-(1-carboxyvinyl)transferase (phosphate-hydrolysing, 2-carboxy-2-oxoethyl-forming) (EC 2.5.1.55, 4.1.2.16), encoded by BANH1_RS02605. KEGG R03254.
- H2O + 3-Deoxy-D-manno-octulosonate8-phosphate => Phosphate + KDO in the cytosol. 3-Deoxy-D-manno-octulosonate-8-phosphate 8-phosphohydrolase (EC 3.1.3.45), no gene assigned. KEGG R03350.
- CTP + KDO => PPi + H+ + CMP-KDO in the cytosol. CTP:3-deoxy-D-manno-octulosonate cytidylyltransferase (EC 2.7.7.38), encoded by BANH1_RS00845. KEGG R03351.
- CMP-KDO + KDO-lipid IV(A) => CMP + H+ + kdo2-lipid iva in the cytosol. CMP-3-deoxy-D-manno-oct-2-ulosonate:(KDO)-lipid IVA 3-deoxy-D-manno-oct-2-ulosonate transferase (EC 2.4.99.13), no gene assigned. KEGG R06285.
- kdo2-lipid iva + Dodecanoyl-ACP => Lauroyl-KDO2-lipid IV(A) + ACP in the cytosol. Endotoxin Synthesis (lauroyl transferase) (EC 2.3.1.-, 2.3.1.241), encoded by BANH1_RS03055. KEGG R05146.
- Lauroyl-KDO2-lipid IV(A) + Myristoyl-ACP => kdo2-lipid a + ACP in the cytosol. Endotoxin Synthesis (myristoyl transferase) (EC 2.3.1.-), no gene assigned. KEGG R05075.
- CMP-KDO + Lipid IV(A) => CMP + H+ + KDO-lipid IV(A) in the cytosol. CMP-3-deoxy-D-manno-oct-2-ulosonate:lipid IVA 3-deoxy-D-manno-oct-2-ulosonate transferase (EC 2.4.99.12), no gene assigned. KEGG R04658.
- UDP-N-acetylglucosamine + H+ + HMA => UDP-3-O-(beta-hydroxymyristoyl)-N-acetylglucosamine + ACP in the cytosol. (R)-3-Hydroxytetradecanoly-[acyl-carrier-protein]:UDP-N-acetyl-glucosamine 3-O-(3-hydroxytetradecanoyl)transferase (EC 2.3.1.129), encoded by BANH1_RS02910. KEGG R04567.
- H2O + UDP-3-O-(beta-hydroxymyristoyl)-N-acetylglucosamine <=> Acetate + UDP-3-O-(beta-hydroxymyristoyl)-D-glucosamine in the cytosol. UDP-3-O-[(3R)-3-hydroxymyristoyl]-N-acetylglucosamine amidohydrolase (EC 3.5.1.108), encoded by BANH1_RS04445. KEGG R04587.
- UDP-3-O-(beta-hydroxymyristoyl)-D-glucosamine + HMA => UDP-2,3-bis(3-hydroxytetradecanoyl)glucosamine + ACP in the cytosol. (3R)-3-hydroxymyristoyl-[acyl-carrier protein]:UDP-3-O-[(3R)-3-hydroxymyristoyl]-alpha-D-glucosamine N-acetyltransferase (EC 2.3.1.191), encoded by BANH1_RS02900. KEGG R04550.
- UDP-2,3-bis(3-hydroxytetradecanoyl)glucosamine + Lipid X <=> UDP + Lipid A disaccharide in the cytosol. UDP-2,3-bis(3-hydroxytetradecanoyl)glucosamine:2,3-bis-(3-hydroxytetradecanoyl)-alpha-D-glucosaminyl-1-phosphate 2,3-bis(3-hydroxytetradecanoyl)-glucosaminyltransferase (EC 2.4.1.182), encoded by BANH1_RS02920. KEGG R04606.
- ATP + Lipid A disaccharide <=> ADP + H+ + Lipid IV(A) in the cytosol. ATP:2,3,2',3'-tetrakis(3-hydroxytetradecanoyl)-D-glucosaminyl-beta-D-1,6-glucosaminyl-alpha-phosphate 4-O'-phosphotransferase (EC 2.7.1.130), encoded by BANH1_RS01005. KEGG R04657.
- H2O + UDP-2,3-bis(3-hydroxytetradecanoyl)glucosamine => 2 H+ + UMP + Lipid X in the cytosol. UDP-2,3-bis[(3R)-3-hydroxymyristoyl]-alpha-D-glucosamine 2,3-bis[(3R)-3-hydroxymyristoyl]-beta-D-glucosaminyl 1-phosphate phosphohydrolase (EC 3.6.1.54), no gene assigned. KEGG R04549.
- Sedoheptulose7-phosphate => D-Glycero-D-manno-heptose7-phosphate in the cytosol. D-glycero-beta-D-manno-heptose-7-phosphate aldose-ketose-isomerase (EC 5.3.1.28), no gene assigned. KEGG R09768.
- ATP + D-Glycero-D-manno-heptose7-phosphate => ADP + H+ + D-Glycero-D-manno-heptose1-7-bisphosphate in the cytosol. ATP:D-glycero-beta-D-manno-heptose 7-phosphate 1-phosphotransferase (EC 2.7.1.167), no gene assigned. KEGG R05646.
- H2O + D-Glycero-D-manno-heptose1-7-bisphosphate => Phosphate + D-Glycero-D-manno-heptose1-phosphate in the cytosol. D-glycero-beta-D-manno-heptose 1,7-bisphosphate 7-phosphohydrolase (EC 3.1.3.82), no gene assigned. KEGG R05647.
- ATP + D-Glycero-D-manno-heptose1-phosphate => PPi + ADP-D-glycero-D-manno-heptose in the cytosol. ATP:D-glycero-beta-D-manno-heptose 1-phosphate adenylyltransferase (EC 2.7.7.70), no gene assigned. KEGG R05644.
- ADP-D-glycero-D-manno-heptose => ADP-L-glycero-D-manno-heptose in the cytosol. ADP-D-glycero-D-manno-heptose 6-epimerase (EC 5.1.3.20), no gene assigned. KEGG R05176.

Subsystem: Lipopolysaccharide biosynthesis